One subsystem of Model Exported from COBRA Toolbox (emilpaulitz/PCM), a genome-scale metabolic model of an organism or community that the file does not name: 3 reactions and 1 gene.

1. S-adenosyl-L-homocysteine hydrolase, EC 3.13.2.1
   H2O, water + Adenosylhomocysteine => Homocysteine + Adenosine  (chloroplast)
   Rhea 21708, 21709; KEGG R00192; MetaNetX MNXR190611
   Note: Evidence and GPR from Uniprot or BRENDA

2. 5-Methyltetrahydropteroyltri-L-glutamate:L-homocysteine S-methyltransferase, EC 2.1.1.14
   Homocysteine + 5-Methyltetrahydropteroyltri-L-glutamate => L-Methionine + Tetrahydropteroyltri-L-glutamate  (chloroplast)
   Genes: ATBur_0_5G28500
   Rhea 21196, 21197; KEGG R04405; MetaNetX MNXR145603

3. ATP:L-methionine S-adenosyltransferase, EC 2.5.1.6
   H2O, water + Adenosine 5-triphosphate + L-Methionine => Orthophosphate + Diphosphate, Pyrophosphate + S-Adenosylmethionine  (chloroplast)
   Rhea 21080, 21081; KEGG R00177; MetaNetX MNXR198486
   Note: Evidence and GPR from Uniprot or BRENDA

Subsystem: MetaCyc:S-adenosyl-L-methionine salvage II